One subsystem of 1502943.3 (emmamglass/ProbioticsAndWomensHealth), a genome-scale metabolic model of Veillonella seminalis: 3 reactions and 3 genes.
The model file names no subsystems; reactions are grouped by the subsystem or pathway that their identifiers have in BiGG, VMH, KEGG or MetaCyc, so a group may be only a fragment of its pathway.
Identifiers like vat:B7L28_05490 are KEGG genes, often of other species, which seem to stand in for this genome's matching genes.

1. UDP-N-acetylmuramate:L-alanine ligase (ADP-forming), EC 6.3.2.8
   ATP + L-Alanine + UDP-MurNAc => ADP + Phosphate + H+ + UDP-N-acetylmuramoyl-L-alanine  (cytosol)
   Genes: vat:B7L28_05490

2. UDP-N-acetylmuramoyl-L-alanine:D-glutamate ligase(ADP-forming), EC 6.3.2.9
   UDP-N-acetylmuramoyl-L-alanine + D-Glutamate + ATP => UDP-N-acetylmuramoyl-L-alanyl-D-glutamate + ADP + Phosphate + H+  (cytosol)
   Genes: vdn:NCTC11831_00779

3. Glutamate Racemase, EC 5.1.1.3
   L-Glutamate <=> D-Glutamate  (cytosol)
   Genes: vdn:NCTC11831_00417

Subsystem: D-Glutamine and D-glutamate metabolism